One subsystem of AGORA2 Salmonella enterica subsp enterica serovar Agona str 23 F 01, a genome-scale metabolic model of Salmonella enterica subsp enterica serovar Agona str 23 F 01, version 2.01: 19 reactions and 13 genes.

- L-alanine + H+ + Pimeloyl-CoA <=> 8-Amino-7-oxononanoate + CO2 + CoA in the cytosol. 8-amino-7-oxononanoate synthase (EC 2.3.1.47), no gene assigned.
- 8-Amino-7-oxononanoate + S-Adenosyl-L-methionine <=> S-Adenosyl-4-methylthio-2-oxobutanoate + 7,8-Diaminononanoate in the cytosol. adenosylmethionine-8-amino-7-oxononanoate transaminase (EC 2.6.1.62), encoded by 1265639.3.3907.peg.
- ATP + CO2 + 7,8-Diaminononanoate => ADP + Dethiobiotin + 3 H+ + phosphate in the cytosol. dethiobiotin synthase (EC 6.3.3.3), encoded by 1265639.3.3903.peg or 1265639.3.664.peg.
- S-Adenosyl-L-methionine + Dethiobiotin + Sulfur => Biotin + 5-Deoxyadenosine + H+ + L-methionine in the cytosol. Biotin synthase (EC 2.8.1.6), encoded by 1265639.3.3906.peg.
- Biotin amide + H2O <=> Biotin + Ammonium in the cytosol. Biotin-amide amidohydrolase, encoded by WP_000789870.1 or SA23_RS13100.
- d-biotin d-sulfoxide + H+ + NADH => Biotin + H2O + NAD+ in the cytosol. Biotin sulfoxide reductase (EC 1.-.-.-), encoded by SA23_RS25495 or WP_000148467.1.
- d-biotin d-sulfoxide + H+ + NADPH => Biotin + H2O + NADP+ in the cytosol. Biotin sulfoxide reductase (EC 1.-.-.-), encoded by SA23_RS25495 or WP_000148467.1.
- Holocarboxylase (biotin covalent bound to Lys residue of apoC) + ATP + Bicarbonate => ADP + Carboxybiotin-carboxyl-carrier protein + H+ + phosphate in the cytosol. biotin-carboxyl-carrier-protein:carbon-dioxide ligase (ADP-forming), encoded by (SA23_RS12045 and SA23_RS15265 and unknown gene and SA23_RS15270) or WP_000815602.1.
- Biocytin + H2O => Biotin + L-lysine in the cytosol. Biotinidase (Biotin) (EC 3.5.1.12), encoded by SA23_RS13100 or WP_000789870.1.
- S-Adenosyl-L-methionine + Malonyl-CoA => S-Adenosyl-L-homocysteine + Malonyl-CoA methyl ester in the cytosol. Malonyl-CoA methyltransferase BioC (EC 2.1.1.197), no gene assigned.
- H+ + Malonyl-[acyl-carrier protein] + Malonyl-CoA methyl ester => 3-ketoglutaryl-ACP methyl ester + CO2 + CoA in the cytosol. Malonyl-CoA condensation catalyzed by FabH, no gene assigned.
- 3-ketoglutaryl-ACP methyl ester + H+ + NADPH => 3-hydroxyglutaryl-ACP methyl ester + NADP+ in the cytosol. 3-ketoacyl-ACP-reductase (FabG), no gene assigned.
- 3-hydroxyglutaryl-ACP methyl ester => Enoylglutaryl-ACP methyl ester + H2O in the cytosol. 3-hydroxyacyl-ACP-dehydratase (FabZ), no gene assigned.
- Enoylglutaryl-ACP methyl ester + H+ + NADPH => Glutaryl-ACP methyl ester + NADP+ in the cytosol. Enoyl-ACP-reductase (FabI), no gene assigned.
- Glutaryl-ACP methyl ester + H+ + Malonyl-[acyl-carrier protein] => 3-ketopimeloyl-ACP methyl ester + acyl carrier protein + CO2 in the cytosol. Glutaryl-ACP condensation catalyzed by FabB or FabF, no gene assigned.
- 3-ketopimeloyl-ACP methyl ester + H+ + NADPH => 3-hydroxypimeloyl-ACP methyl ester + NADP+ in the cytosol. 3-ketoacyl-ACP-reductase (FabG), no gene assigned.
- 3-hydroxypimeloyl-ACP methyl ester => Enoylpimeloyl-ACP methyl ester + H2O in the cytosol. 3-hydroxyacyl-ACP-dehydratase (FabZ), no gene assigned.
- Enoylpimeloyl-ACP methyl ester + H+ + NADPH => NADP+ + Pimeloyl-ACP methyl ester in the cytosol. Enoyl-ACP-reductase (FabI), no gene assigned.
- H2O + Pimeloyl-ACP methyl ester => H+ + methanol + Pimeloyl-ACP in the cytosol. Cleavage of ester from pimeloyl-ACP methyl ester (BioH) (EC 3.1.1.85), encoded by 1265639.3.821_4.peg.

Subsystem: Biotin metabolism